KBase model GCF_001685465.1: Reactions with no subsystem (part 2 of 2)
Organism: Vibrio scophthalmi
201 reactions and 193 genes.

reaction | equation | compartment | EC | gene rule | PMID
13-methyl-tetra-decanoyl-ACP:malonyl-[acyl-carrier-protein] C-acyltransferase (decarboxylating) | Malonyl-acyl-carrierprotein- + 13-methyl-tetra-decanoyl-ACP -> CO2 + ACP + 15-methyl-3-oxo-hexa-decanoyl-ACP | cytosol | 2.3.1.0 | VSVS12_RS06120 and VSVS12_RS06140 and VSVS12_RS17840 | -
15-methyl-3-oxo-hexa-decanoyl-ACP:NADP+ oxidoreductase | NADPH + H+ + 15-methyl-3-oxo-hexa-decanoyl-ACP <-> NADP + 15-methyl-3-hydroxy-hexa-decanoyl-ACP | cytosol | 1.1.1.0 | VSVS12_RS06130 and VSVS12_RS07335 and VSVS12_RS07290 and VSVS12_RS17475 | -
15-methyl-3-hydroxy-hexa-decanoyl-ACP hydro-lyase | 15-methyl-3-hydroxy-hexa-decanoyl-ACP -> H2O + 15-methyl-trans-hexa-dec-2-enoyl-ACP | cytosol | 4.2.1.0 | - | -
15-methyl-trans-hexa-dec-2-enoyl-ACP:NAD+ oxidoreductase (A-specific) | NADH + H+ + 15-methyl-trans-hexa-dec-2-enoyl-ACP -> NAD + 15-methyl-hexa-decanoyl-ACP | cytosol | 1.3.1.0 | - | -
4-methyl-3-oxo-pentanoyl-ACP:NADP+ oxidoreductase | NADPH + H+ + 4-methyl-3-oxo-pentanoyl-ACP <-> NADP + 4-methyl-3-hydroxy-pentanoyl-ACP | cytosol | 1.1.1.0 | VSVS12_RS06130 and VSVS12_RS07335 and VSVS12_RS07290 and VSVS12_RS17475 | -
4-methyl-3-oxo-hexanoyl-ACP:NADP+ oxidoreductase | NADPH + H+ + 4-methyl-3-oxo-hexanoyl-ACP <-> NADP + 4-methyl-3-hydroxy-hexanoyl-ACP | cytosol | 1.1.1.0 | VSVS12_RS06130 and VSVS12_RS07335 and VSVS12_RS07290 and VSVS12_RS17475 | -
4-methyl-3-hydroxy-hexanoyl-ACP hydro-lyase | 4-methyl-3-hydroxy-hexanoyl-ACP -> H2O + 4-methyl-trans-hex-2-enoyl-ACP | cytosol | 4.2.1.0 | - | -
4-methyl-trans-hex-2-enoyl-ACP:NAD+ oxidoreductase (A-specific) | NADH + H+ + 4-methyl-trans-hex-2-enoyl-ACP -> NAD + 4-methyl-hexanoyl-ACP | cytosol | 1.3.1.0 | - | -
4-methyl-hexanoyl-ACP:malonyl-[acyl-carrier-protein] C-acyltransferase (decarboxylating) | Malonyl-acyl-carrierprotein- + 4-methyl-hexanoyl-ACP -> CO2 + ACP + 6-methyl-3-oxo-octanoyl-ACP | cytosol | 2.3.1.0 | VSVS12_RS06120 and VSVS12_RS06140 and VSVS12_RS17840 | -
6-methyl-3-oxo-octanoyl-ACP:NADP+ oxidoreductase | NADPH + H+ + 6-methyl-3-oxo-octanoyl-ACP <-> NADP + 6-methyl-3-hydroxy-octanoyl-ACP | cytosol | 1.1.1.0 | VSVS12_RS06130 and VSVS12_RS07335 and VSVS12_RS07290 and VSVS12_RS17475 | -
6-methyl-3-hydroxy-octanoyl-ACP hydro-lyase | 6-methyl-3-hydroxy-octanoyl-ACP -> H2O + 6-methyl-trans-oct-2-enoyl-ACP | cytosol | 4.2.1.0 | - | -
6-methyl-trans-oct-2-enoyl-ACP:NAD+ oxidoreductase (A-specific) | NADH + H+ + 6-methyl-trans-oct-2-enoyl-ACP -> NAD + 6-methyl-octanoyl-ACP | cytosol | 1.3.1.0 | - | -
6-methyl-octanoyl-ACP:malonyl-[acyl-carrier-protein] C-acyltransferase (decarboxylating) | Malonyl-acyl-carrierprotein- + 6-methyl-octanoyl-ACP -> CO2 + ACP + 8-methyl-3-oxo-decanoyl-ACP | cytosol | 2.3.1.0 | VSVS12_RS06120 and VSVS12_RS06140 and VSVS12_RS17840 | -
8-methyl-3-oxo-decanoyl-ACP:NADP+ oxidoreductase | NADPH + H+ + 8-methyl-3-oxo-decanoyl-ACP <-> NADP + 8-methyl-3-hydroxy-decanoyl-ACP | cytosol | 1.1.1.0 | VSVS12_RS06130 and VSVS12_RS07335 and VSVS12_RS07290 and VSVS12_RS17475 | -
8-methyl-3-hydroxy-decanoyl-ACP hydro-lyase | 8-methyl-3-hydroxy-decanoyl-ACP -> H2O + 8-methyl-trans-dec-2-enoyl-ACP | cytosol | 4.2.1.0 | - | -
8-methyl-trans-dec-2-enoyl-ACP:NAD+ oxidoreductase (A-specific) | NADH + H+ + 8-methyl-trans-dec-2-enoyl-ACP -> NAD + 8-methyl-decanoyl-ACP | cytosol | 1.3.1.0 | - | -
8-methyl-decanoyl-ACP:malonyl-[acyl-carrier-protein] C-acyltransferase (decarboxylating) | Malonyl-acyl-carrierprotein- + 8-methyl-decanoyl-ACP -> CO2 + ACP + 10-methyl-3-oxo-dodecanoyl-ACP | cytosol | 2.3.1.0 | VSVS12_RS06120 and VSVS12_RS06140 and VSVS12_RS17840 | -
10-methyl-3-oxo-dodecanoyl-ACP:NADP+ oxidoreductase | NADPH + H+ + 10-methyl-3-oxo-dodecanoyl-ACP <-> NADP + 10-methyl-3-hydroxy-dodecanoyl-ACP | cytosol | 1.1.1.0 | VSVS12_RS06130 and VSVS12_RS07335 and VSVS12_RS07290 and VSVS12_RS17475 | -
10-methyl-3-hydroxy-dodecanoyl-ACP hydro-lyase | 10-methyl-3-hydroxy-dodecanoyl-ACP -> H2O + 10-methyl-trans-dodec-2-enoyl-ACP | cytosol | 4.2.1.0 | - | -
10-methyl-trans-dodec-2-enoyl-ACP:NADP+ oxidoreductase (A-specific) | NADPH + H+ + 10-methyl-trans-dodec-2-enoyl-ACP -> NADP + 10-methyl-dodecanoyl-ACP | cytosol | 1.3.1.0 | - | -
10-methyl-dodecanoyl-ACP:malonyl-[acyl-carrier-protein] C-acyltransferase (decarboxylating) | Malonyl-acyl-carrierprotein- + 10-methyl-dodecanoyl-ACP -> CO2 + ACP + 12-methyl-3-oxo-tetra-decanoyl-ACP | cytosol | 2.3.1.0 | VSVS12_RS06120 and VSVS12_RS06140 and VSVS12_RS17840 | -
12-methyl-3-oxo-tetra-decanoyl-ACP:NADP+ oxidoreductase | NADPH + H+ + 12-methyl-3-oxo-tetra-decanoyl-ACP <-> NADP + 12-methyl-3-hydroxy-tetra-decanoyl-ACP | cytosol | 1.1.1.0 | VSVS12_RS06130 and VSVS12_RS07335 and VSVS12_RS07290 and VSVS12_RS17475 | -
12-methyl-3-hydroxy-tetra-decanoyl-ACP hydro-lyase | 12-methyl-3-hydroxy-tetra-decanoyl-ACP -> H2O + 12-methyl-trans-tetra-dec-2-enoyl-ACP | cytosol | 4.2.1.0 | - | -
12-methyl-trans-tetra-dec-2-enoyl-ACP:NAD+ oxidoreductase (A-specific) | NADH + H+ + 12-methyl-trans-tetra-dec-2-enoyl-ACP -> NAD + 12-methyl-tetra-decanoyl-ACP | cytosol | 1.3.1.0 | - | -
12-methyl-tetra-decanoyl-ACP:malonyl-[acyl-carrier-protein] C-acyltransferase (decarboxylating) | Malonyl-acyl-carrierprotein- + 12-methyl-tetra-decanoyl-ACP -> CO2 + ACP + 14-methyl-3-oxo-hexa-decanoyl-ACP | cytosol | 2.3.1.0 | VSVS12_RS06120 and VSVS12_RS06140 and VSVS12_RS17840 | -
14-methyl-3-oxo-hexa-decanoyl-ACP:NADP+ oxidoreductase | NADPH + H+ + 14-methyl-3-oxo-hexa-decanoyl-ACP <-> NADP + 14-methyl-3-hydroxy-hexa-decanoyl-ACP | cytosol | 1.1.1.0 | VSVS12_RS06130 and VSVS12_RS07335 and VSVS12_RS07290 and VSVS12_RS17475 | -
14-methyl-3-hydroxy-hexa-decanoyl-ACP hydro-lyase | 14-methyl-3-hydroxy-hexa-decanoyl-ACP -> H2O + 14-methyl-trans-hexa-dec-2-enoyl-ACP | cytosol | 4.2.1.0 | - | -
14-methyl-trans-hexa-dec-2-enoyl-ACP:NADP+ oxidoreductase (A-specific) | NADPH + H+ + 14-methyl-trans-hexa-dec-2-enoyl-ACP -> NADP + 14-methyl-hexa-decanoyl-ACP | cytosol | 1.3.1.0 | - | -
citrate hydroxymutase | Citrate <-> Isocitrate | cytosol | 4.2.1.3 | VSVS12_RS03430 | -
DNA replication | -> DNA replication | cytosol | - | VSVS12_RS08960 and VSVS12_RS04640 and VSVS12_RS10800 and VSVS12_RS01045 and VSVS12_RS04560 and VSVS12_RS12775 and VSVS12_RS00380 and VSVS12_RS01060 and VSVS12_RS13765 and VSVS12_RS02920 and VSVS12_RS12770 and VSVS12_RS04375 and VSVS12_RS01050 and VSVS12_RS10950 and VSVS12_RS01855 and VSVS12_RS06160 | -
rxn12008 | Isopentenyldiphosphate + all-trans-Heptaprenyl diphosphate -> PPi + H+ + Farnesylfarnesylgeraniol | cytosol | 2.5.1.- | VSVS12_RS03150 | -
aminopeptidase | H2O + gly-asp-L <-> Glycine + L-Aspartate | cytosol | 3.4.13.18 | VSVS12_RS04295 or VSVS12_RS03275 or VSVS12_RS05680 or VSVS12_RS08220 or VSVS12_RS04200 or VSVS12_RS02315 or VSVS12_RS04045 or VSVS12_RS02315 | -
Gly-Phe aminopeptidase | H2O + Gly-Phe <-> Glycine + L-Phenylalanine | cytosol | 3.4.11.2 | VSVS12_RS04295 or VSVS12_RS03275 or VSVS12_RS05680 or VSVS12_RS08220 or VSVS12_RS04200 or VSVS12_RS02315 or VSVS12_RS04045 or VSVS12_RS02315 | -
aminopeptidase | H2O + L-alanylglycine <-> Glycine + L-Alanine | cytosol | 3.4.13.18 | VSVS12_RS04295 or VSVS12_RS03275 or VSVS12_RS05680 or VSVS12_RS08220 or VSVS12_RS04200 or VSVS12_RS02315 or VSVS12_RS04045 or VSVS12_RS02315 | -
Gly-Try aminopeptidase | H2O + Gly-Tyr <-> Glycine + L-Tyrosine | cytosol | 3.4.11.2 | VSVS12_RS04295 or VSVS12_RS03275 or VSVS12_RS05680 or VSVS12_RS08220 or VSVS12_RS04200 or VSVS12_RS02315 or VSVS12_RS04045 or VSVS12_RS02315 | -
aminopeptidase | H2O + Gly-Gln <-> Glycine + L-Glutamine | cytosol | 3.4.13.18 | VSVS12_RS04295 or VSVS12_RS03275 or VSVS12_RS05680 or VSVS12_RS08220 or VSVS12_RS04200 or VSVS12_RS02315 or VSVS12_RS04045 or VSVS12_RS02315 | -
Gly-Cys aminopeptidase | H2O + Gly-Cys <-> Glycine + L-Cysteine | cytosol | 3.4.11.2 | VSVS12_RS04295 or VSVS12_RS03275 or VSVS12_RS05680 or VSVS12_RS08220 or VSVS12_RS04200 or VSVS12_RS02315 or VSVS12_RS04045 or VSVS12_RS02315 | -
methionyl aminopeptidase | H2O + gly-glu-L <-> L-Glutamate + Glycine | cytosol | - | VSVS12_RS04295 or VSVS12_RS03275 or VSVS12_RS05680 or VSVS12_RS08220 or VSVS12_RS04200 or VSVS12_RS02315 or VSVS12_RS04045 or VSVS12_RS02315 | -
10-Formyltetrahydrofolate:L-glutamate ligase (ADP-forming) | ATP + L-Glutamate + 10-Formyltetrahydrofolate -> ADP + Phosphate + H+ + 10-Formyl-THF-L-glutamate | cytosol | 6.3.2.12, 6.3.2.17 | VSVS12_RS11200 | -
methionyl aminopeptidase | H2O + ala-L-glu-L <-> L-Glutamate + L-Alanine | cytosol | - | VSVS12_RS04295 or VSVS12_RS03275 or VSVS12_RS05680 or VSVS12_RS08220 or VSVS12_RS04200 or VSVS12_RS02315 or VSVS12_RS04045 or VSVS12_RS02315 | -
4-Hydroxy-L-glutamate:2-oxoglutarate aminotransferase | 2-Oxoglutarate + 4-Hydroxy-L-glutamate <-> L-Glutamate + 4-Hydroxy-2-oxoglutarate | cytosol | 2.6.1.23 | VSVS12_RS09435 and VSVS12_RS06320 and VSVS12_RS18830 | -
methionyl aminopeptidase | H2O + ala-L-Thr-L <-> L-Alanine + L-Threonine | cytosol | - | VSVS12_RS04295 or VSVS12_RS03275 or VSVS12_RS05680 or VSVS12_RS08220 or VSVS12_RS04200 or VSVS12_RS02315 or VSVS12_RS04045 or VSVS12_RS02315 | -
aminopeptidase | H2O + Ala-Gln <-> L-Alanine + L-Glutamine | cytosol | 3.4.13.18 | VSVS12_RS04295 or VSVS12_RS03275 or VSVS12_RS05680 or VSVS12_RS08220 or VSVS12_RS04200 or VSVS12_RS02315 or VSVS12_RS04045 or VSVS12_RS02315 | -
aminopeptidase | H2O + ala-L-asp-L <-> L-Alanine + L-Aspartate | cytosol | 3.4.13.18 | VSVS12_RS04295 or VSVS12_RS03275 or VSVS12_RS05680 or VSVS12_RS08220 or VSVS12_RS04200 or VSVS12_RS02315 or VSVS12_RS04045 or VSVS12_RS02315 | -
aminopeptidase | H2O + Ala-His <-> L-Alanine + L-Histidine | cytosol | 3.4.13.18 | VSVS12_RS04295 or VSVS12_RS03275 or VSVS12_RS05680 or VSVS12_RS08220 or VSVS12_RS04200 or VSVS12_RS02315 or VSVS12_RS04045 or VSVS12_RS02315 | -
methionyl aminopeptidase | H2O + H+ + met-L-ala-L <-> L-Alanine + L-Methionine | cytosol | - | VSVS12_RS04295 or VSVS12_RS03275 or VSVS12_RS05680 or VSVS12_RS08220 or VSVS12_RS04200 or VSVS12_RS02315 or VSVS12_RS04045 or VSVS12_RS02315 | -
aminopeptidase | H2O + Gly-Met <-> Glycine + L-Methionine | cytosol | 3.4.13.18 | VSVS12_RS04295 or VSVS12_RS03275 or VSVS12_RS05680 or VSVS12_RS08220 or VSVS12_RS04200 or VSVS12_RS02315 or VSVS12_RS04045 or VSVS12_RS02315 | -
Gly-Leu aminopeptidase | H2O + Gly-Leu <-> Glycine + L-Leucine | cytosol | 3.4.11.2 | VSVS12_RS04295 or VSVS12_RS03275 or VSVS12_RS05680 or VSVS12_RS08220 or VSVS12_RS04200 or VSVS12_RS02315 or VSVS12_RS04045 or VSVS12_RS02315 | -
methionyl aminopeptidase | H2O + gly-asn-L <-> Glycine + L-Asparagine | cytosol | - | VSVS12_RS04295 or VSVS12_RS03275 or VSVS12_RS05680 or VSVS12_RS08220 or VSVS12_RS04200 or VSVS12_RS02315 or VSVS12_RS04045 or VSVS12_RS02315 | -
L-phenylalanine,tetrahydrobiopterin:oxygen oxidoreductase(4-hydroxylating) | O2 + L-Phenylalanine + Tetrahydrobiopterin -> L-Tyrosine + 4a-Hydroxytetrahydrobiopterin | cytosol | 1.14.16.1 | VSVS12_RS17625 | -
4a-hydroxytetrahydrobiopterin hydro-lyase | 4a-Hydroxytetrahydrobiopterin <-> H2O + Dihydrobiopterin | cytosol | 4.2.1.96 | VSVS12_RS17630 | -
Methyltransferase | S-Adenosyl-homocysteine + H+ + 5-Methyltetrahydropteroyltri-L-glutamate <-> S-Adenosyl-L-methionine + Tetrahydropteroyltri-L-glutamate | cytosol | 2.1.1.- | VSVS12_RS07625 and VSVS12_RS19645 | -
Spermidine synthase | S-Adenosyl-L-methionine + Putrescine -> CO2 + 5-Methylthioadenosine + Spermidine | cytosol | - | - | -
S-Adenosyl-L-methionine hydrolase | H+ + 5-Methylthioadenosine + L-Homoserine -> H2O + S-Adenosyl-L-methionine | cytosol | 3.3.1.2 | - | -
4-methyl-pentanoyl-ACP:malonyl-[acyl-carrier-protein] C-acyltransferase (decarboxylating) | Malonyl-acyl-carrierprotein- + 4-methyl-pentanoyl-ACP -> CO2 + ACP + 6-methyl-3-oxo-heptanoyl-ACP | cytosol | 2.3.1.0 | VSVS12_RS06120 and VSVS12_RS06140 and VSVS12_RS17840 | -
6-methyl-3-oxo-heptanoyl-ACP:NADP+ oxidoreductase | NADPH + H+ + 6-methyl-3-oxo-heptanoyl-ACP <-> NADP + 6-methyl-3-hydroxy-heptanoyl-ACP | cytosol | 1.1.1.0 | VSVS12_RS06130 and VSVS12_RS07335 and VSVS12_RS07290 and VSVS12_RS17475 | -
NAD kinase (dTTP) | NAD + TTP <-> NADP + H+ + dTDP | cytosol | 2.7.1.23 | VSVS12_RS11925 | -
methionyl aminopeptidase | H2O + gly-pro-L -> Glycine + L-Proline | cytosol | - | VSVS12_RS04295 or VSVS12_RS03275 or VSVS12_RS05680 or VSVS12_RS08220 or VSVS12_RS04200 or VSVS12_RS02315 or VSVS12_RS04045 or VSVS12_RS02315 | -
(S)-2-methylbutanoyl-CoA:oxygen 2,3-oxidoreductase | O2 + 2 2-Methylbutyryl-CoA <-> 2 H2O + 2 Tiglyl-CoA | cytosol | 1.3.99.2 | VSVS12_RS10330 or VSVS12_RS04440 | -
FACOAL150(anteiso) | ATP + CoA + fa4 -> PPi + AMP + fa4coa | cytosol | 6.2.1.3 | VSVS12_RS06065 and VSVS12_RS12450 and VSVS12_RS13190 | -
6-methyl-heptanoyl-ACP:malonyl-[acyl-carrier-protein] C-acyltransferase (decarboxylating) | Malonyl-acyl-carrierprotein- + 6-methyl-heptanoyl-ACP -> CO2 + ACP + 8-methyl-3-oxo-nonanoyl-ACP | cytosol | 2.3.1.0 | VSVS12_RS06120 and VSVS12_RS06140 and VSVS12_RS17840 | -
8-methyl-3-oxo-nonanoyl-ACP:NADP+ oxidoreductase | NADPH + H+ + 8-methyl-3-oxo-nonanoyl-ACP <-> NADP + 8-methyl-3-hydroxy-nonanoyl-ACP | cytosol | 1.1.1.0 | VSVS12_RS06130 and VSVS12_RS07335 and VSVS12_RS07290 and VSVS12_RS17475 | -
NCAIR synthetase and NCAIR mutase | ATP + H2CO3 + AIR -> ADP + Phosphate + H+ + 5'-Phosphoribosyl-4-carboxy-5-aminoimidazole | cytosol | - | VSVS12_RS01300 | -
4-amino-5-hydroxymethyl-2-methylpyrimidine synthetase | H2O + AIR <-> 0.5 O2 + Phosphate + H+ + Glycolaldehyde + Toxopyrimidine | cytosol | - | VSVS12_RS00830 | -
Acetyl-CoA:carbon-dioxide ligase (ADP-forming) | Acetyl-CoA + Carboxybiotin-carboxyl-carrier protein -> Malonyl-CoA + Holo-[carboxylase] | cytosol | 6.4.1.2 | VSVS12_RS04380 and VSVS12_RS11205 | -
guanylate kinase (GMP:dATP) | H+ + dATP + GMP <-> GDP + dADP | cytosol | - | VSVS12_RS01585 | -
RNA transcription | -> RNA transcription | cytosol | - | VSVS12_RS03655 and VSVS12_RS11235 and VSVS12_RS13655 and VSVS12_RS13075 and VSVS12_RS13020 and VSVS12_RS01020 and VSVS12_RS14450 and VSVS12_RS13770 and VSVS12_RS02475 and VSVS12_RS14445 | -
Ferrocytochrome-c:oxygen oxidoreductase | O2 + 4 H+ + 4 Cytochrome c2+ <-> 2 H2O + 4 Cytochrome c3+ | cytosol | 1.7.2.1, 1.9.3.1 | VSVS12_RS20685 or VSVS12_RS08305 or VSVS12_RS20680 or VSVS12_RS08300 or VSVS12_RS08295 or VSVS12_RS08290 or VSVS12_RS20670 | -
aldehyde dehydrogenase (aminoacetaldehyde, NAD) | H2O + NAD + Aminoacetaldehyde -> NADH + Glycine + 2 H+ | cytosol | - | VSVS12_RS16825 | -
aminopeptidase | H2O + Ala-Leu -> L-Alanine + L-Leucine | cytosol | 3.4.13.18 | VSVS12_RS04295 or VSVS12_RS03275 or VSVS12_RS05680 or VSVS12_RS08220 or VSVS12_RS04200 or VSVS12_RS02315 or VSVS12_RS04045 or VSVS12_RS02315 | -
FACOAL170(anteiso) | ATP + CoA + fa12 -> PPi + AMP + fa12coa | cytosol | 6.2.1.3 | VSVS12_RS13190 and VSVS12_RS12450 and VSVS12_RS06065 | -
2-octaprenyl-6-methoxyphenol hydroxylase | O2 + 2-Octaprenyl-6-methoxyphenol -> H2O + 2-Octaprenyl-6-methoxy-1,4-benzoquinone | cytosol | - | VSVS12_RS13145 | -
Protein biosynthesis | -> Protein biosynthesis | cytosol | - | VSVS12_RS02465 and VSVS12_RS14235 and VSVS12_RS02420 and VSVS12_RS02425 and VSVS12_RS03160 and VSVS12_RS13665 and VSVS12_RS12740 and VSVS12_RS02235 and VSVS12_RS13595 and VSVS12_RS03265 and VSVS12_RS02445 and VSVS12_RS01650 and VSVS12_RS01075 and VSVS12_RS05995 and VSVS12_RS02470 and VSVS12_RS13755 and VSVS12_RS11140 and VSVS12_RS02410 and VSVS12_RS02415 and VSVS12_RS12910 and VSVS12_RS05325 and VSVS12_RS04300 and VSVS12_RS02350 and VSVS12_RS02360 and VSVS12_RS02455 and VSVS12_RS14230 and VSVS12_RS03790 and VSVS12_RS02380 and VSVS12_RS06110 and VSVS12_RS02375 and VSVS12_RS09825 and VSVS12_RS12745 and VSVS12_RS02480 and VSVS12_RS20985 and VSVS12_RS04570 and VSVS12_RS03775 and VSVS12_RS20995 and VSVS12_RS02355 and VSVS12_RS04385 and VSVS12_RS14195 and VSVS12_RS01265 and VSVS12_RS02390 and VSVS12_RS03155 and VSVS12_RS01655 and VSVS12_RS09820 and VSVS12_RS14205 and VSVS12_RS02385 and VSVS12_RS02365 and VSVS12_RS03585 and VSVS12_RS14465 and VSVS12_RS04770 and VSVS12_RS20980 and VSVS12_RS01025 and VSVS12_RS02405 and VSVS12_RS04465 and VSVS12_RS10690 and VSVS12_RS13650 and VSVS12_RS14460 and VSVS12_RS04470 and VSVS12_RS02430 and VSVS12_RS14190 and VSVS12_RS02440 and VSVS12_RS02345 and VSVS12_RS02370 and VSVS12_RS12815 and VSVS12_RS14455 and VSVS12_RS12075 and VSVS12_RS02460 and VSVS12_RS09400 and VSVS12_RS02400 and VSVS12_RS01850 and VSVS12_RS02395 and VSVS12_RS02435 and VSVS12_RS10840 and VSVS12_RS01080 and VSVS12_RS07385 | -
12-methyl-tridecanoyl-ACP:malonyl-[acyl-carrier-protein] C-acyltransferase (decarboxylating) | Malonyl-acyl-carrierprotein- + 12-methyl-tridecanoyl-ACP -> CO2 + ACP + 14-methyl-3-oxo-pentadecanoyl-ACP | cytosol | 2.3.1.0 | VSVS12_RS06120 and VSVS12_RS06140 and VSVS12_RS17840 | -
14-methyl-3-oxo-pentadecanoyl-ACP:NADP+ oxidoreductase | NADPH + H+ + 14-methyl-3-oxo-pentadecanoyl-ACP <-> NADP + 14-methyl-3-hydroxy-pentadecanoyl-ACP | cytosol | 1.1.1.0 | VSVS12_RS06130 and VSVS12_RS07335 and VSVS12_RS07290 and VSVS12_RS17475 | -
Adenosine 3',5'-bisphosphate 3'-phosphohydrolase | H2O + Adenosine 3-5-bisphosphate -> Phosphate + AMP | cytosol | 3.1.3.7 | VSVS12_RS01555 | -
acyl-CoA dehydrogenase (decanoyl-CoA) | NADH + H+ + (2E)-Decenoyl-CoA -> NAD + Decanoyl-CoA | cytosol | - | VSVS12_RS10330 | -
2-Acetolactate methylmutase | ALCTT <-> 2-Oxo-3-hydroxyisovalerate | cytosol | 5.4.99.3 | VSVS12_RS00575 | -
3-Oxooctodecanoyl-ACP:malonyl-[acyl-carrier-protein] C-acyltransferase (decarboxylating) | hexadecanoyl-acp + Malonyl-acyl-carrierprotein- -> CO2 + ACP + 3-Oxooctodecanoyl-ACP | cytosol | 2.3.1.0 | VSVS12_RS06120 and VSVS12_RS06140 and VSVS12_RS17840 | -
3-Hydroxyoctodecanoyl-ACP:NADP+ oxidoreductase | NADPH + H+ + 3-Oxooctodecanoyl-ACP <-> NADP + 3-Hydroxyoctodecanoyl-ACP | cytosol | 1.1.1.0 | VSVS12_RS06130 and VSVS12_RS07335 and VSVS12_RS07290 and VSVS12_RS17475 | -
rxn04132 | H2O + 5-Hydroxyisourate -> CO2 + H+ + (R)-Allantoin | cytosol | - | - | -
D-mannose-6-phosphate aldose-ketose-isomerase | D-mannose-6-phosphate <-> D-fructose-6-phosphate | cytosol | 5.3.1.8 | VSVS12_RS20235 and VSVS12_RS16430 | -
D-glucose-6-phosphate aldose-ketose-isomerase | D-glucose-6-phosphate <-> D-fructose-6-phosphate | cytosol | 5.3.1.9 | VSVS12_RS14165 | -
FACOAL140(ISO) | ATP + CoA + fa1 -> PPi + AMP + fa1coa | cytosol | 6.2.1.3 | VSVS12_RS13190 and VSVS12_RS12450 and VSVS12_RS06065 | -
Glycerone phosphate phosphohydrolase (alkaline optimum) | H2O + Glycerone-phosphate -> Phosphate + Glycerone | cytosol | 3.1.3.1, 3.1.3.2 | VSVS12_RS10320 and VSVS12_RS08100 and VSVS12_RS17530 and VSVS12_RS17985 | -
glycerol-3-phosphate: acyl-coa acyltransferase (16:0) | H+ + Glycerol-3-phosphate + Palmitoyl-CoA -> CoA + 1-hexadecanoyl-sn-glycerol 3-phosphate | cytosol | 2.3.1.15 | VSVS12_RS00030 or (VSVS12_RS13740 and VSVS12_RS06115) | -
palmitoyl-1-acylglycerol-3-phosphate O-acyltransferase | Palmitoyl-CoA + 1-hexadecanoyl-sn-glycerol 3-phosphate -> CoA + 1,2-dihexadecanoyl-sn-glycerol 3-phosphate | cytosol | 2.3.1.51 | VSVS12_RS16115 and VSVS12_RS02760 and VSVS12_RS06370 | -
FACOAL170(ISO) | ATP + CoA + fa11 -> PPi + AMP + fa11coa | cytosol | 6.2.1.3 | VSVS12_RS13190 and VSVS12_RS12450 and VSVS12_RS06065 | -
FACOAL150(ISO) | ATP + CoA + fa3 -> PPi + AMP + fa3coa | cytosol | 6.2.1.3 | VSVS12_RS13190 and VSVS12_RS12450 and VSVS12_RS06065 | -
Dihydrolipoamide:NAD+ oxidoreductase | NAD + Dihydrolipoamide <-> NADH + H+ + Lipoamide | cytosol | 1.8.1.4 | VSVS12_RS02150 or VSVS12_RS03335 | -
6-phospho-beta-D-glucosyl-(1->4)-D-glucose 6-phosphoglucohydrolase | H2O + cellobiose 6-phoshate -> D-Glucose + D-glucose-6-phosphate | cytosol | 3.2.1.86 | VSVS12_RS15245 and VSVS12_RS13280 | -
1,4-alpha-glucan-branching enzyme | Phosphate + Glycogen <-> Glucose-1-phosphate + glycogen(n-1) | cytosol | - | VSVS12_RS18325 and VSVS12_RS15200 | -
acyl-CoA dehydrogenase (dodecanoyl-CoA) | NADH + H+ + (2E)-Dodecenoyl-CoA -> NAD + Lauroyl-CoA | cytosol | - | VSVS12_RS10330 | -
rxn04133 | H2O + 5-Hydroxyisourate -> CO2 + H+ + Allantoin | cytosol | - | - | -
8-methyl-nonanoyl-ACP:malonyl-[acyl-carrier-protein] C-acyltransferase (decarboxylating) | Malonyl-acyl-carrierprotein- + 8-methyl-nonanoyl-ACP -> CO2 + ACP + 10-methyl-3-oxo-undecanoyl-ACP | cytosol | 2.3.1.0 | VSVS12_RS06120 and VSVS12_RS06140 and VSVS12_RS17840 | -
10-methyl-3-oxo-undecanoyl-ACP:NADP+ oxidoreductase | NADPH + H+ + 10-methyl-3-oxo-undecanoyl-ACP <-> NADP + 10-methyl-3-hydroxy-undecanoyl-ACP | cytosol | 1.1.1.0 | VSVS12_RS06130 and VSVS12_RS07335 and VSVS12_RS07290 and VSVS12_RS17475 | -
protein-dithiol:NADP+ oxidoreductase | NADP + Protein dithiol <-> NADPH + H+ + Protein disulfide | cytosol | 1.8.1.8 | VSVS12_RS14615 | -
Cystathionine L-homocysteine-lyase (deaminating) | H2O + Cystathionine -> NH3 + Pyruvate + Homocysteine | cytosol | 4.4.1.8 | VSVS12_RS00435 | -
2-Acetolactate pyruvate-lyase (carboxylating) | TPP + ALCTT <-> Pyruvate + 2-Hydroxyethyl-ThPP | cytosol | 2.2.1.6 | VSVS12_RS13185 and VSVS12_RS13180 and VSVS12_RS01130 and VSVS12_RS01125 | -
(S)-2-Aceto-2-hydroxybutanoate pyruvate-lyase (carboxylating) | 2-Oxobutyrate + 2-Hydroxyethyl-ThPP <-> TPP + 2-Aceto-2-hydroxybutanoate | cytosol | 2.2.1.6 | VSVS12_RS13185 and VSVS12_RS13180 and VSVS12_RS01130 and VSVS12_RS01125 | -
2-Methylpropanoyl-CoA:oxygen 2,3-oxidoreductase | O2 + 2 Isobutyryl-CoA -> 2 H2O + 2 Methacrylyl-CoA | cytosol | 1.3.99.2 | VSVS12_RS04440 | -
10-methyl-undecanoyl-ACP:malonyl-[acyl-carrier-protein] C-acyltransferase (decarboxylating) | Malonyl-acyl-carrierprotein- + 10-methyl-undecanoyl-ACP -> CO2 + ACP + 12-methyl-3-oxo-tridecanoyl-ACP | cytosol | 2.3.1.0 | VSVS12_RS06120 and VSVS12_RS06140 and VSVS12_RS17840 | -
12-methyl-3-oxo-tridecanoyl-ACP:NADP+ oxidoreductase | NADPH + H+ + 12-methyl-3-oxo-tridecanoyl-ACP <-> NADP + 12-methyl-3-hydroxy-tridecanoyl-ACP | cytosol | 1.1.1.0 | VSVS12_RS06130 and VSVS12_RS07335 and VSVS12_RS07290 and VSVS12_RS17475 | -
peptide-methionine:thioredoxin-disulfide S-oxidoreductase | H2O + trdox + Peptide-L-methionine <-> trdrd + Peptide-L-methionine (R)-S-oxide | cytosol | 1.8.4.12 | VSVS12_RS10875 and VSVS12_RS18110 | -
hydrogen peroxide reductase (thioredoxin) | H2O2 + trdrd -> 2 H2O + trdox | cytosol | 1.11.1.- | VSVS12_RS00335 and VSVS12_RS20745 | -